Protein export - Mycobacterium tuberculosis Beijing/NITR203
KEGG pathway mtj03060
Organism: Mycobacterium tuberculosis Beijing/NITR203 (Prokaryotes > Bacteria > Actinomycetota > Mycobacterium)
Projected from a reference pathway through KEGG orthologs, so not all of it need apply to this organism.
Class: Genetic Information Processing > Folding, sorting and degradation

## Genes
- secY (J112_03910): preprotein translocase subunit SecY [K03076]
- secE (J112_03420): preprotein translocase subunit SecE [K03073]
- J112_07745: preprotein translocase subunit secG [K03075]
- secD (J112_13875): preprotein translocase subunit SecD [K03072]
- secF (J112_13870): preprotein translocase subunit SecF [K03074]
- yajC (J112_13880): preprotein translocase subunit YajC [K03210]
- J112_09725: preprotein translocase subunit SecA [K03070; EC 7.4.2.8]
- J112_17410: preprotein translocase subunit SecA [K03070; EC 7.4.2.8]
- J112_15610: signal recognition particle protein [K03106; EC 3.6.5.4]
- J112_15635: signal recognition particle-docking protein FtsY [K03110]
- J112_11715: hypothetical protein [K01551; EC 7.3.2.7, 7.3.-.-]
- tatA (J112_11215): twin arginine translocase protein A [K03116]
- J112_06595: sec-independent translocase [K03117]
- J112_11210: Sec-independent protein translocasetransmembrane protein [K03118]
- J112_15545: signal peptidase I [K03100; EC 3.4.21.89]
- J112_08265: lipoprotein signal peptidase [K03101; EC 3.4.23.36]
